One subsystem of Path2Models BMID000000141633, a genome-scale metabolic model of Gloeobacter violaceus (strain PCC 7421): 24 reactions and 25 genes.
The model assigns no subsystems; reactions are grouped by the KEGG pathway of their KEGG reaction, so a group may be only a fragment of its pathway. Arrows are two-way because the pipeline did not curate directions.

1. R03898, EC 4.2.1.35
   H2O + citraconate(2-) <-> D-erythro-3-methylmalate(2-)  (intracellular)
   Genes: glr3418 or gvip467

2. (2R,3S)-3-methylmalate:NAD+ oxidoreductase, EC 1.1.1.85, 1.1.1.n5
   NADH(2-) + CO(2) + 2-oxobutanoate <-> D-erythro-3-methylmalate(2-) + NAD(+)  (intracellular)
   Genes: gvip479

3. 3-Isopropylmalate:NAD+ oxidoreductase, EC 1.1.1.85
   H(+) + NADH(2-) + (2S)-2-isopropyl-3-oxosuccinate(2-) <-> NAD(+) + (2R,3S)-3-isopropylmalate(2-)  (intracellular)
   Genes: gvip479 or MetaCyc_GH9A_3598_MONOMER

4. 3-Isopropylmalate hydro-lyase, EC 4.2.1.33
   (2R,3S)-3-isopropylmalate(2-) <-> 2-isopropylmaleate(2-) + H2O  (intracellular)
   Genes: glr3418 or gvip467 or MetaCyc_GH9A_3463_MONOMER or MetaCyc_GH9A_3464_MONOMER

5. 2-Isopropylmalate hydro-lyase, EC 4.2.1.33
   (2S)-2-isopropylmalate(2-) <-> 2-isopropylmaleate(2-) + H2O  (intracellular)
   Genes: glr3418 or gvip467 or MetaCyc_GH9A_3463_MONOMER or MetaCyc_GH9A_3464_MONOMER

6. L-leucine:NAD+ oxidoreductase (deaminating), EC 1.4.1.9
   H(+) + NADH(2-) + NH4(+) + 4-methyl-2-oxopentanoate <-> L-leucine zwitterion + H2O + NAD(+)  (intracellular)
   Genes: gll1225 or gvip358

7. L-Leucine:2-oxoglutarate aminotransferase, EC 2.6.1.42, 2.6.1.6, 2.6.1.67
   4-methyl-2-oxopentanoate + L-glutamate <-> L-leucine zwitterion + 2-oxoglutarate  (intracellular)
   Genes: gll1225 or gvip358 or MetaCyc_GH9A_1235_MONOMER or MetaCyc_GH9A_2614_MONOMER

8. L-Valine:2-oxoglutarate aminotransferase, EC 2.6.1.42, 2.6.1.6
   3-methyl-2-oxobutanoate + L-glutamate <-> L-valine zwitterion + 2-oxoglutarate  (intracellular)
   Genes: gll1225 or gvip358 or MetaCyc_GH9A_1235_MONOMER or MetaCyc_GH9A_2614_MONOMER

9. L-Isoleucine:2-oxoglutarate aminotransferase, EC 2.6.1.42, 2.6.1.67
   2-oxoglutarate + L-isoleucine zwitterion <-> (S)-3-methyl-2-oxovalerate + L-glutamate  (intracellular)
   Genes: gll1225 or gvip358 or MetaCyc_GH9A_1235_MONOMER or MetaCyc_GH9A_2614_MONOMER

10. (R)-2,3-Dihydroxy-3-methylpentanoate hydro-lyase, EC 4.2.1.9
   H2O + (S)-3-methyl-2-oxovalerate <-> (2R,3R)-2,3-dihydroxy-3-methylpentanoate  (intracellular)
   Genes: gvip437 or MetaCyc_GH9A_3207_MONOMER

11. (R)-2,3-Dihydroxy-3-methylpentanoate:NADP+ oxidoreductase (isomerizing), EC 1.1.1.86
   H(+) + (R)-3-hydroxy-3-methyl-2-oxopentanoate + NADPH <-> (2R,3R)-2,3-dihydroxy-3-methylpentanoate + NADP(+)  (intracellular)
   Genes: gvip374

12. (R)-2,3-Dihydroxy-3-methylbutanoate:NADP+ oxidoreductase (isomerizing), EC 1.1.1.86
   H(+) + 3-hydroxy-3-methyl-2-oxobutanoate + NADPH <-> NADP(+) + 2,3-dihydroxy-3-methylbutanoate  (intracellular)
   Genes: gvip374

13. 2,3-Dihydroxy-3-methylbutanoate hydro-lyase, EC 4.2.1.9
   2,3-dihydroxy-3-methylbutanoate <-> H2O + 3-methyl-2-oxobutanoate  (intracellular)
   Genes: gvip437 or MetaCyc_GH9A_3207_MONOMER

14. acetyl-CoA:3-methyl-2-oxobutanoate C-acetyltransferase (thioester-hydrolysing, carboxymethyl-forming), EC 2.3.3.13, 4.1.3.12
   H2O + acetyl-CoA(4-) + 3-methyl-2-oxobutanoate <-> H(+) + CoA + (2S)-2-isopropylmalate(2-)  (intracellular)
   Genes: gvip044 or gvip311 or MetaCyc_GH9A_2317_MONOMER

15. L-Valine:pyruvate aminotransferase, EC 2.6.1.66
   3-methyl-2-oxobutanoate + L-alanine zwitterion <-> L-valine zwitterion + pyruvate  (intracellular)
   Genes: gll1225 or gvip358

16. pyruvate:2-oxobutanoate acetaldehydetransferase (decarboxylating), EC 2.2.1.6, 4.1.3.18
   H(+) + 2-oxobutanoate + pyruvate <-> (S)-2-hydroxy-2-ethyl-3-oxobutanoate + CO(2)  (intracellular)
   Genes: gvip151 or gvip386 or gvip452 or MetaCyc_GH9A_2839_MONOMER or MetaCyc_GH9A_1146_MONOMER or MetaCyc_GH9A_3321_MONOMER

17. (S)-2-Aceto-2-hydroxybutanoate:NADP+ oxidoreductase (isomerizing), EC 1.1.1.86, 5.4.99.3
   (S)-2-hydroxy-2-ethyl-3-oxobutanoate <-> (R)-3-hydroxy-3-methyl-2-oxopentanoate  (intracellular)
   Genes: gvip374

18. pyruvate:pyruvate acetaldehydetransferase (decarboxylating), EC 2.2.1.6, 4.1.3.18
   H(+) + 2 pyruvate <-> CO(2) + 2-acetyllactate  (intracellular)
   Genes: gvip151 or gvip386 or gvip452 or MetaCyc_GH9A_2839_MONOMER or MetaCyc_GH9A_1146_MONOMER or MetaCyc_GH9A_3321_MONOMER

19. 2-Acetolactate methylmutase, EC 1.1.1.86, 5.4.99.3
   3-hydroxy-3-methyl-2-oxobutanoate <-> 2-acetyllactate  (intracellular)
   Genes: gvip374

20. R01652, EC 1.1.1.85
   H(+) + (2S)-2-isopropyl-3-oxosuccinate(2-) <-> CO(2) + 4-methyl-2-oxopentanoate  (intracellular)
   Genes: gvip479

21. L-Valine:NAD+ oxidoreductase(deaminating), EC 1.4.1.23, 1.4.1.9
   H(+) + NADH(2-) + NH4(+) + 3-methyl-2-oxobutanoate <-> L-valine zwitterion + H2O + NAD(+)  (intracellular)
   Genes: gll1225 or gvip358

22. L-Isoleucine:NAD+ oxidoreductase(deaminating), EC 1.4.1.9
   H2O + L-isoleucine zwitterion + NAD(+) <-> H(+) + NADH(2-) + NH4(+) + (S)-3-methyl-2-oxovalerate  (intracellular)
   Genes: gll1225 or gvip358

23. L-threonine ammonia-lyase (2-oxobutanoate-forming), EC 4.3.1.19
   NH4(+) + 2-oxobutanoate <-> L-threonine zwitterion  (intracellular)
   Genes: gll3869 or MetaCyc_GH9A_2387_MONOMER or MetaCyc_GH9A_3919_MONOMER

24. (R)-2-Methylmalate hydro-lyase, EC 4.2.1.35
   H2O + citraconate(2-) <-> D-citramalate(2-)  (intracellular)
   Genes: glr3418 or gvip467

Genes: gll3869, MetaCyc_GH9A_2387_MONOMER, MetaCyc_GH9A_3919_MONOMER, gll1225, gvip358, MetaCyc_GH9A_1235_MONOMER, MetaCyc_GH9A_2614_MONOMER, glr3418, gvip467, gvip479, gvip374, MetaCyc_GH9A_3463_MONOMER, MetaCyc_GH9A_3464_MONOMER, MetaCyc_GH9A_3598_MONOMER, gvip044, gvip311, MetaCyc_GH9A_2317_MONOMER, gvip437, MetaCyc_GH9A_3207_MONOMER, gvip151, gvip386, gvip452, MetaCyc_GH9A_2839_MONOMER, MetaCyc_GH9A_1146_MONOMER, MetaCyc_GH9A_3321_MONOMER

Subsystem: Valine, leucine and isoleucine biosynthesis